Streptomycin biosynthesis in Mycobacterium smegmatis (strain ATCC 700084 / mc(2)155)
Subsystem of Path2Models BMID000000141548, a genome-scale metabolic model of Mycobacterium smegmatis (strain ATCC 700084 / mc(2)155). It holds 9 reactions and 14 genes.
The model assigns no subsystems; reactions are grouped by the KEGG pathway of their KEGG reaction, so a group may be only a fragment of its pathway. Arrows are two-way because the pipeline did not curate directions.

1. ATP:D-glucose 6-phosphotransferase, EC 2.7.1.1, 2.7.1.2
   H(+) + beta-D-glucose 6-phosphate(2-) + ADP ⇌ ATP + D-glucopyranose  (intracellular)
   Genes: MSMEG_1363

2. 1D-myo-inositol-3-phosphate lyase (isomerizing), EC 5.5.1.4
   beta-D-glucose 6-phosphate(2-) ⇌ 1D-myo-inositol 3-phosphate(2-)  (intracellular)
   Genes: MSMEG_6904

3. 1D-myo-Inositol 3-phosphate phosphohydrolase, EC 3.1.3.25
   H2O + 1D-myo-inositol 3-phosphate(2-) ⇌ myo-inositol + phosphate  (intracellular)
   Genes: MSMEG_2762 or MSMEG_3116 or MSMEG_3210

4. myo-Inositol:NAD+ 2-oxidoreductase, EC 1.1.1.18
   H(+) + NADH(2-) + 2,4,6/3,5-pentahydroxycyclohexanone ⇌ myo-inositol + NAD(+)  (intracellular)
   Genes: MSMEG_4650 or MSMEG_4666

5. dTDP-6-deoxy-L-talose:NADP+ 4-oxidoreductase, EC 1.1.1.133, 1.1.1.134
   H(+) + dTDP-4-dehydro-6-deoxy-L-mannose(2-) + NADPH ⇌ NADP(+) + dTDP-6-deoxy-beta-L-mannose  (intracellular)
   Genes: MSMEG_1825

6. dTDP-4-dehydro-6-deoxy-D-glucose 3,5-epimerase, EC 5.1.3.13
   dTDP-4-dehydro-6-deoxy-L-mannose(2-) ⇌ dTDP-4-dehydro-6-deoxy-alpha-D-glucose  (intracellular)
   Genes: MSMEG_1510 or MSMEG_5977

7. dTDPglucose 4,6-hydro-lyase, EC 4.2.1.46
   H2O + dTDP-4-dehydro-6-deoxy-alpha-D-glucose ⇌ dTDP-alpha-D-glucose  (intracellular)
   Genes: MSMEG_1512

8. dTTP:alpha-D-glucose-1-phosphate thymidylyltransferase, EC 2.7.7.24, 2.7.7.33
   H(+) + diphosphate(3-) + dTDP-alpha-D-glucose ⇌ H(+) + dTTP(3-) + alpha-D-glucose 1-phosphate(2-)  (intracellular)
   Genes: MSMEG_0384 or MSMEG_5983

9. alpha-D-Glucose 1-phosphate 1,6-phosphomutase, EC 5.4.2.2, 5.4.2.5
   beta-D-glucose 6-phosphate(2-) ⇌ alpha-D-glucose 1-phosphate(2-)  (intracellular)
   Genes: MSMEG_2136

Genes: MSMEG_1363, MSMEG_2762, MSMEG_3116, MSMEG_3210, MSMEG_6904, MSMEG_1825, MSMEG_1510, MSMEG_5977, MSMEG_1512, MSMEG_0384, MSMEG_5983, MSMEG_2136, MSMEG_4650, MSMEG_4666